One subsystem of Faecalibacterium_prausnitzii (ChildrenGutMicrobialGEMs), a genome-scale metabolic model of Faecalibacterium prausnitzii: 13 reactions.

- CoA + apo-ACP <-> ACP + Adenosine 3-5-bisphosphate in the cytosol. CoA:apo-[acyl-carrier-protein] pantetheinephosphotransferase (EC 2.7.8.-), no gene assigned.
- H+ + NADPH + ALCTT <-> NADP + 2,3-Dihydroxy-isovalerate in the cytosol. 2,3-Dihydroxy-3-methylbutanoate:NADP+ oxidoreductase (isomerizing) (EC 1.1.1.86), no gene assigned.
- 2,3-Dihydroxy-isovalerate -> H2O + 3-Methyl-2-oxobutanoate in the cytosol. 2,3-Dihydroxy-3-methylbutanoate hydro-lyase (EC 4.2.1.9), no gene assigned.
- H2O + 3-Methyl-2-oxobutanoate + 5-10-Methylenetetrahydrofolate -> Tetrahydrofolate + 2-Dehydropantoate in the cytosol. 5,10-Methylenetetrahydrofolate:3-methyl-2-oxobutanoate (EC 2.1.2.11), encoded by unknown gene.
- NADP + Pantoate <-> H+ + NADPH + 2-Dehydropantoate in the cytosol. Pantoate NADP 2 oxidoreductase (EC 1.1.1.169), no gene assigned.
- Pantoate + beta-Alanine -> H2O + PAN in the cytosol. Pantothenate amidohydrolase (EC 3.5.1.22), encoded by unknown gene.
- ATP + PAN <-> ADP + 4-phosphopantothenate in the cytosol. ATP:pantothenate 4'-phosphotransferase (EC 2.7.1.33), no gene assigned.
- CTP + L-Cysteine + 4-phosphopantothenate -> PPi + CMP + (R)-4'-Phosphopantothenoyl-L-cysteine in the cytosol. phosphopantothenate-cysteine ligase (EC 6.3.2.5), no gene assigned.
- H+ + (R)-4'-Phosphopantothenoyl-L-cysteine -> CO2 + Phosphopantetheine in the cytosol. N-[(R)-4'-Phosphopantothenoyl]-L-cysteine carboxy-lyase (EC 4.1.1.36), no gene assigned.
- ATP + Phosphopantetheine <-> PPi + Dephospho-CoA in the cytosol. ATP:pantetheine-4'-phosphate adenylyltransferase (EC 2.7.7.3), no gene assigned.
- ATP + Dephospho-CoA -> ADP + CoA in the cytosol. ATP:dephospho-CoA 3'-phosphotransferase (EC 2.7.1.24), no gene assigned.
- Phosphopantetheine + apo-ACP -> H2O + ACP in the cytosol. [Acyl-carrier-protein] 4'-pantetheine-phosphohydrolase (EC 3.1.4.14), encoded by unknown gene.
- ATP + L-Cysteine + 4-phosphopantothenate -> PPi + (R)-4'-Phosphopantothenoyl-L-cysteine + AMP in the cytosol. 4 Phosphopantothenate L cysteine ligase (EC 6.3.2.5), no gene assigned.

Subsystem: Pantothenate and CoA biosynthesis